One subsystem of PlantCoreMetabolism v1.3.0 (NAMlab/PlantEd), a genome-scale metabolic model of an organism or community that the file does not name: 6 reactions.

1. PGLUCISOM-RXN:Glucose-6-phosphate isomerase, EC 5.3.1.9
   GLC-6-P ⇌ FRUCTOSE-6P  (cytoplasm)

2. PGLUCISOM-RXN:Glucose-6-phosphate isomerase, EC 5.3.1.9
   GLC-6-P ⇌ FRUCTOSE-6P  (plastid)

3. PGLUCISOM-RXN:Glucose-6-phosphate isomerase, EC 5.3.1.9
   GLC-6-P ⇌ FRUCTOSE-6P  (cytoplasm)

4. PGLUCISOM-RXN:Glucose-6-phosphate isomerase, EC 5.3.1.9
   GLC-6-P ⇌ FRUCTOSE-6P  (plastid)

5. PGLUCISOM-RXN:Glucose-6-phosphate isomerase, EC 5.3.1.9
   GLC-6-P ⇌ FRUCTOSE-6P  (cytoplasm)

6. PGLUCISOM-RXN:Glucose-6-phosphate isomerase, EC 5.3.1.9
   GLC-6-P ⇌ FRUCTOSE-6P  (plastid)

Subsystem: GDP-mannosebiosynthesisI, glycolysisI, gluconeogenesis, starchbiosynthesis, sucrosedegradationIII, sorbitolbiosynthesisI, GDP-mannosebiosynthesisII